Results_151012_glucose_0.25_iMM904_NADcorrected_1127_FTHFLm_g_m_n_c (tlawrence3/Tasmanian-Devil): Phospholipid Metabolism
Organism: Saccharomyces cerevisiae S288C
3 reactions and 2 genes.
The model file names no subsystems; reactions are grouped by the subsystem or pathway that their identifiers have in BiGG, VMH, KEGG or MetaCyc, so a group may be only a fragment of its pathway.

- Phosphatidylcholine yeast specific -> Choline + Phosphatidate yeast specific in the cytosol. Phospholipase D  yeast specific, encoded by SPO14.
- myo Inositol hexakisphosphate -> 5 Diphosphoinositol pentakisphosphate in the cytosol. 5 diphosphoinositol 1 2 3 4 6 pentakisphosphate synthase (EC 2.7.4.21), encoded by KCS1.
- 1D myo Inositol 1 3 4 5 6 pentakisphosphate -> Diphosphoinositol_tetrakisphosphate in the cytosol. Diphosphoinositol 1 3 4 6 tetrakisphosphate synthase, encoded by KCS1.

Genes: SPO14, KCS1